anandamide biosynthesis II in Ectocarpus
Subsystem of phaeogem Ectocarpus sp2 MALE, a genome-scale metabolic model of Ectocarpus. It holds 3 reactions and 37 genes.

- a 1-arachidonoyl-2-acyl-sn-glycerol 3-phosphate + H2O -> a 1-arachidonoyl-2-acyl-sn-glycerol + phosphate in the cytosol. RXN-20514, encoded by (Ecto_sp2_M_contig17_4308_1) or (Ecto_sp2_M_contig11502_1159_1) or (Ecto_sp2_M_contig6777_13746_1) or (Ecto_sp2_M_contig231_6452_1) or (Ecto_sp2_M_contig10941_739_1) or (Ecto_sp2_M_contig5643_12298_1).
- a 1-arachidonoyl-2-acyl-sn-glycerol + CDP-choline -> a 1-arachidonoyl-2-acyl-sn-glycero-3-phosphocholine + CMP + H+ in the cytosol. diacylglycerol cholinephosphotransferase, encoded by (Ecto_sp2_M_contig7001_14003_1) or (Ecto_sp2_M_contig347_8990_1) or (Ecto_sp2_M_contig453_10696_1).
- an N-(arachidonoyl)ethanolamine plasmalogen + H2O -> a 2-acyl-1-Z-alk-1-enyl-sn-glycerol 3-phosphoate + anandamide + H+ in the cytosol. RXN-20553, encoded by (predicted_E_fasciculatus_M_contig297_9761_1_vs_Ecto-sp2_M_contig4598) or (predicted_P_lacustris_contig1023_305_1_vs_Ecto-sp2_M_contig4598) or (predicted_Ecto_sp8_S_contig3830_17608_1_vs_Ecto-sp2_M_contig4598) or (predicted_Ecto_sp9_F_contig6140_13828_1_vs_Ecto-sp2_M_contig4598) or (predicted_A_nodosum_M_contig1485_15_2_vs_Ecto-sp2_M_contig4598) or (predicted_L_digitata_M_contig9729_1_1_vs_Ecto-sp2_M_contig4598) or (predicted_Ecto_sp3_F_contig10669_636_1_vs_Ecto-sp2_M_contig4598) or (predicted_Ecto_sp1_M_contig183_4293_1_vs_Ecto-sp2_M_contig4598) or (predicted_E_siliculosus_1a_M_contig27_8200_1_vs_Ecto-sp2_M_contig4598) or (predicted_D_herbacea_M_contig38_9693_1_vs_Ecto-sp2_M_contig4598) or (predicted_S_firma_M_contig1222_1934_1_vs_Ecto-sp2_M_contig4598) or (predicted_UNPIN0005CG0570_vs_Ecto-sp2_M_contig4598) or (predicted_C_linearis_contig21_5345_1_vs_Ecto-sp2_M_contig4598) or (predicted_S_fusiforme_g9271_t2_vs_Ecto-sp2_M_contig4598) or (predicted_S_dermatodea_contig3926_10461_1_vs_Ecto-sp2_M_contig4598) or (predicted_SJ08019_vs_Ecto-sp2_M_contig4598) or (predicted_S_latissima_F_contig920_16979_1_vs_Ecto-sp2_M_contig4598) or (predicted_P_fluviatile_contig51_11520_1_vs_Ecto-sp2_M_contig4598) or (predicted_S_promiscuus_M_contig22_6344_1_vs_Ecto-sp2_M_contig4598) or (predicted_P_littoralis_Contig129_19_2_vs_Ecto-sp2_M_contig4598) or (predicted_F_mitchelliae_contig2124_5480_1_vs_Ecto-sp2_M_contig4598) or (predicted_C_okamuranus_04185_vs_Ecto-sp2_M_contig4598) or (predicted_E_crouaniorum_2c_M_contig3_9055_1_vs_Ecto-sp2_M_contig4598) or (predicted_Ec_08_003110_1_vs_Ecto-sp2_M_contig4598) or (predicted_F_serratus_M_contig1111_1054_1_vs_Ecto-sp2_M_contig4598) or (predicted_S_fusiforme_g9271_t1_vs_Ecto-sp2_M_contig4598) or (predicted_E_crouaniorum_2c_M_contig5_14065_1_vs_Ecto-sp2_M_contig4598) or (predicted_Ecto_sp6_S_contig65_15390_1_vs_Ecto-sp2_M_contig4598).